Bacillus subtilis subsp. subtilis str. 168 SEED model (ModelSEED/ProjectNotebooks): Inorganic Sulfur Assimilation
Organism: Bacillus subtilis subsp. subtilis str. 168
5 reactions and 8 genes.

reaction | equation | compartment | EC | gene rule | PMID
ATP:sulfate adenylyltransferase | ATP + Sulfate + H+ ⇌ PPi + APS | cytosol | 2.7.7.4 | (peg.1092) or (peg.1561) | -
ATP:adenylylsulfate 3'-phosphotransferase | ATP + APS ⇌ ADP + 3-phosphoadenylylsulfate | cytosol | 2.7.1.25 | (peg.1091) or (peg.1562) | -
adenosine 3',5'-bisphosphate,sulfite:oxidized-thioredoxin oxidoreductase | 3-phosphoadenylylsulfate + trdrd → Adenosine 3-5-bisphosphate + Sulfite + trdox | cytosol | 1.8.4.8 | (peg.1093) or (peg.1559) | -
hydrogen-sulfide:NADP+ oxidoreductase | 3 NADPH + 4 H+ + Sulfite → 3 H2O + 3 NADP + H2S | cytosol | 1.8.1.2 | peg.3349 and peg.3350 | -
APSPTi | APS + trdrd → AMP + Sulfite + trdox | cytosol | 1.8.4.10 | (peg.1093) or (peg.1559) | -